A KEGG organism pathway
Organism: Ehrlichia chaffeensis Jax (Prokaryotes > Bacteria > Alphaproteobacteria > Ehrlichia)
Derived from the reference map by orthology, which does not show that the pathway is active here.
Only part of this genome's gene assignments is listed here.

[Reaction sequence 1 (genes listed for only part of it)]
1) Acetyl-CoA + Oxaloacetate <=> Citrate. Citrate + CoA <=> Acetyl-CoA + H2O + Oxaloacetate (R00351, EC 2.3.3.1). Catalysed by citrate synthase: gltA (ECHJAX_0967).
2) Citrate <=> cis-Aconitate. Citrate <=> cis-Aconitate + H2O (R01325, EC 4.2.1.3). Catalysed by aconitate hydratase A / 2-methylisocitrate dehydratase: ECHJAX_0136.
3) cis-Aconitate <=> Isocitrate. Isocitrate <=> cis-Aconitate + H2O (R01900, EC 4.2.1.3). Catalysed by aconitate hydratase A / 2-methylisocitrate dehydratase: ECHJAX_0136.
4) Isocitrate => Glyoxylate. Reaction R00479.
5) Acetyl-CoA + Glyoxylate => (S)-Malate. Reaction R00472 or R00473 then R10612.
6) (S)-Malate <=> Oxaloacetate. (S)-Malate + NAD+ <=> Oxaloacetate + NADH + H+ (R00342, EC 1.1.1.37). Catalysed by malate dehydrogenase: mdh (ECHJAX_0492).

[Further reactions]
- Propanoyl-CoA => (S)-Methylmalonyl-CoA. ATP + Propanoyl-CoA + HCO3- <=> ADP + Orthophosphate + (S)-Methylmalonyl-CoA (R01859, EC 6.4.1.3). Catalysed by propionyl-CoA carboxylase alpha subunit: pccA (ECHJAX_0634); propionyl-CoA carboxylase beta subunit: ECHJAX_0534.
- Glycine => Ammonia. Glycine + Tetrahydrofolate + NAD+ <=> 5,10-Methylenetetrahydrofolate + Ammonia + CO2 + NADH + H+ (R01221, EC 1.4.1.27). Catalysed by dihydrolipoyl dehydrogenase: ECHJAX_0169, ECHJAX_0613.
- L-Glutamate => L-Glutamine. ATP + L-Glutamate + Ammonia <=> ADP + Orthophosphate + L-Glutamine (R00253, EC 6.3.1.2). Catalysed by glutamine synthetase: ECHJAX_0178, glnA (ECHJAX_0996).

This pathway is Glyoxylate and dicarboxylate metabolism - Ehrlichia chaffeensis Jax.
KEGG pathway echj00630
Class: Metabolism > Carbohydrate metabolism
